EMBL GEMs Rhodobaca barguzinensis alga05: Reactions with no subsystem
Organism: Rhodobaca barguzinensis alga05
16 reactions and 11 genes.

- NAD+ + 1-Propanol <=> H+ + NADH + Propanal in the cytosol. Alcohol dehydrogenase (propanol) (EC 1.1.1.202), encoded by WP_071478935.1.
- Arsenate + Reduced thioredoxin => Arsenite + H2O + Oxidized thioredoxin in the cytosol. Arsenate reductase (thioredoxin) (EC 1.20.4.4), encoded by WP_071479384.1.
- (S)-3-Hydroxydodecanoyl-CoA <=> H2O + Trans Dodec 2 enoyl CoA in the cytosol. 3 hydroxyacyl CoA dehydratase  3 hydroxydodecanoyl CoA, encoded by WP_071480237.1.
- H+ + NADH + 2 NADP+ + Ferredoxin (reduced form 4:2) => NAD+ + 2 NADPH + Ferredoxin (oxidized form 4:2) in the cytosol. Ferredoxin : nadp reductase, encoded by WP_071480486.1.
- Glutaredoxin (oxidized) + 2 Reduced glutathione => Glutaredoxin (reduced) + Oxidized glutathione in the cytosol. Glutaredoxin reductase (EC 1.8.4.2), encoded by WP_071481650.1.
- 2 Reduced glutathione + S-Sulfo-L-cysteine <=> L-Cysteine + Oxidized glutathione + H+ + Sulfite in the cytosol. SCYSSL, no gene assigned.
- 0.000215957 10-Formyltetrahydrofolate + 0.497466 L-Alanine + 0.000215957 S-Adenosyl-L-methionine + 0.286451 L-Arginine + 0.233442 L-Asparagine + 0.233442 L-Aspartate + 52.4155 ATP + 0.00504062 Calcium + 0.00504062 Chloride + 0.000557809 CoA + 9.68419e-05 Co2+ + 0.129292 CTP + 0.000686609 Cu2+ + 0.0886878 L-Cysteine + 0.0253397 DATP + 0.0261638 DCTP + 0.0261638 DGTP + 0.0253397 DTTP + 0.000215957 FAD + 0.00650293 Fe2+ + 0.00756142 Fe3+ + 0.254849 L-Glutamine + 0.254849 L-Glutamate + 0.59329 Glycine + 0.208303 GTP + 47.0666 H2O + 0.0917461 L-Histidine + 0.281354 L-Isoleucine + 0.189029 Potassium + 0.436303 L-Leucine + 0.332324 L-Lysine + 0.148832 L-Methionine + 0.00840103 Magnesium + 0.000215957 5,10-Methylenetetrahydrofolate + 0.000669178 Mn2+ + 9.68419e-05 Menaquinol 8 + 0.00177318 NAD+ + 0.000432883 NADP+ + 0.179414 L-Phenylalanine + 0.214074 L-Proline + 0.000215957 Pyridoxal 5'-phosphate + 0.000215957 Riboflavin + 0.208977 L-Serine + 0.004201 Sulfate + 0.000215957 5,6,7,8-Tetrahydrofolate + 0.000215957 Thiamine diphosphate + 0.245675 L-Threonine + 0.0550478 L-Tryptophan + 0.133541 L-Tyrosine + 0.0968419 Undecaprenyl-diphospho-N-acetylmuramoyl-(N-acetylglucosamine)-L-ala-D-glu-meso-2,6-diaminopimeloyl-D-ala-D-ala + 0.139553 UTP + 0.409798 L-Valine + 0.000330231 Zinc => 52.2462 ADP + 52.2462 H+ + 52.242 Phosphate + 0.749462 Diphosphate in the cytosol. Biomass reaction, no gene assigned.
- Acetoacetyl-CoA + H+ + NADH <=> NAD+ + S 3 Hydroxybutyryl CoA in the cytosol. 3 hydroxyacyl CoA dehydrogenase  acetoacetyl CoA, encoded by WP_071481310.1.
- S 3 Hydroxybutyryl CoA <=> Crotonoyl-CoA + H2O in the cytosol. 3 hydroxyacyl CoA dehydratase  3 hydroxybutanoyl CoA, encoded by WP_071480237.1.
- 5-Formamido-1-(5-phospho-D-ribosyl)imidazole-4-carboxamide => H2O + IMP in the cytosol. IMP cyclohydrolase (EC 3.5.4.10), encoded by WP_071479181.1.
- 3-Oxohexanoyl-CoA + CoA => Acetyl-CoA + Butanoyl-CoA in the cytosol. 3-ketoacyl-CoA thiolase (EC 2.3.1.9), encoded by WP_071481631.1.
- Acetoacetyl-CoA + Acetyl-CoA + H2O => CoA + H+ + Hydroxymethylglutaryl CoA in the cytosol. Hydroxymethylglutaryl CoA synthase (ir) (EC 2.3.3.10), no gene assigned.
- 3-Phospho-D-glyceroyl phosphate + ADP <=> 3-Phospho-D-glycerate + ATP in the cytosol. Phosphoglycerate kinase, encoded by WP_071480812.1.
- D-Fructose => D-Glucose in the cytosol. Xylose isomerase (EC 5.3.1.5), encoded by WP_071479707.1.
- H2O + L Cystathionine => L-Homocysteine + Ammonium + Pyruvate in the cytosol. Cystathionine b lyase, encoded by WP_071482012.1.
- L-Homocysteine + L-Serine => H2O + L Cystathionine in the cytosol. Cystathionine b synthase, no gene assigned.

Genes: WP_071478935.1, WP_071479384.1, WP_071482012.1, WP_071480237.1, WP_071480486.1, WP_071481650.1, WP_071481310.1, WP_071479181.1, WP_071481631.1, WP_071480812.1, WP_071479707.1